AGORA 1.03 Lysinibacillus sphaericus C3-41: Galactose metabolism
Organism: Lysinibacillus sphaericus C3-41
4 reactions and 4 genes.

1. 2-dehydro-3-deoxy-6-phosphogalactonate aldolase (DDPGALA), EC 4.1.2.21, 4.1.2.55
   2-Dehydro-3-deoxy-D-galactonate 6-phosphate <=> Glyceraldehyde 3-phosphate + pyruvate  (cytosol)
   Genes: g.1506.peg.1695

2. Tagatose-bisphosphate aldolase (TGBPA), EC 4.1.2.40
   D-Tagatose 1,6-biphosphate <=> Dihydroxyacetone phosphate + Glyceraldehyde 3-phosphate  (cytosol)
   Genes: g.1506.peg.919

3. UTP-glucose-1-phosphate uridylyltransferase (irreversible) (GALUi), EC 2.7.7.64, 2.7.7.9
   D-Glucose 1-phosphate + H+ + UTP => Diphosphate + UDPglucose  (cytosol)

4. UDPglucose 4-Epimerase (UDPG4E), EC 5.1.3.2
   UDPglucose <=> UDP-D-galactose(2-)  (cytosol)
   Genes: g.1506.peg.730 or g.1506.peg.749